One subsystem of iMF721_SMBL3FBC2 (mdziurzynski/tac125-metabolic-model), a genome-scale metabolic model of an organism or community that the file does not name: 14 reactions and 12 genes.
The model file names no subsystems; reactions are grouped by the subsystem or pathway that their identifiers have in BiGG, VMH, KEGG or MetaCyc, so a group may be only a fragment of its pathway.

- Pyruvate + 4-Hydroxybenzoate <-> Chorismate in the cytosol. chorismate pyruvate-lyase (4-hydroxybenzoate-forming) (EC 4.1.3.40), encoded by PSHA_RS11400.
- Chorismate <-> Isochorismate in the cytosol. Chorismate hydroxymutase (EC 5.4.4.2), encoded by AUTOCOMPLETION.
- 2-Oxoglutarate + L-Tyrosine <-> L-Glutamate + p-hydroxyphenylpyruvate in the cytosol. L-Tyrosine:2-oxoglutarate aminotransferase (EC 2.6.1.1, 2.6.1.9), encoded by PSHA_RS17200.
- S-Adenosyl-L-methionine + 2-Octaprenyl-6-methoxy-1,4-benzoquinone -> S-Adenosyl-homocysteine + H+ + 2-Octaprenyl-3-methyl-6-methoxy-1,4-benzoquinone in the cytosol. rxn03397 (EC 2.1.1.-), encoded by PSHA_RS14375.
- S-Adenosyl-L-methionine + 2-Octaprenyl-6-hydroxyphenol <-> S-Adenosyl-homocysteine + H+ + 2-Octaprenyl-6-methoxyphenol in the cytosol. 2-octaprenyl-6-hydroxyphenol methylase (EC 2.1.1.64), encoded by PSHA_RS06990.
- S-Adenosyl-L-methionine + 2-Octaprenyl-3-methyl-5-hydroxy-6-methoxy-1,4-benzoquinone <-> S-Adenosyl-homocysteine + Ubiquinone-8 in the cytosol. 3-demethylubiquinone-9 3-o-methyltransferase (EC 2.1.1.64), encoded by PSHA_RS06990.
- NADPH + O2 + 2-Octaprenyl-3-methyl-6-methoxy-1,4-benzoquinone -> H2O + NADP + 2-Octaprenyl-3-methyl-5-hydroxy-6-methoxy-1,4-benzoquinone in the cytosol. 2-Octaprenyl-3-methyl-6-methoxy-1,4-benzoquinone ,NADPH2:oxygen (EC 1.14.13.-), encoded by PSHA_RS05120 or PSHA_RS02770.
- 4-Hydroxybenzoate + Farnesylfarnesylgeraniol <-> PPi + 3-Octaprenyl-4-hydroxybenzoate in the cytosol. Hydroxybenzoate octaprenyltransferase (EC 2.5.1.-), encoded by PSHA_RS11395.
- H+ + 3-Octaprenyl-4-hydroxybenzoate -> CO2 + 2-Octaprenylphenol in the cytosol. Octaprenyl-hydroxybenzoate decarboxylase (EC 4.1.1.-), encoded by PSHA_RS11335 or PSHA_RS00535.
- NADPH + O2 + H+ + 2-Octaprenylphenol -> H2O + NADP + 2-Octaprenyl-6-hydroxyphenol in the cytosol. rxn03394 (EC 1.14.13.-), encoded by PSHA_RS14385.
- SHCHC -> H2O + Succinylbenzoate in the cytosol. O-succinylbenzoate-CoA synthase (EC 4.2.1.-), encoded by AUTOCOMPLETION.
- ATP + CoA + H+ + Succinylbenzoate -> PPi + AMP + Succinylbenzoyl-CoA in the cytosol. O-Succinylbenzoate:CoA ligase (AMP-forming) (EC 6.2.1.26), encoded by AUTOCOMPLETION.
- 1-4-Dihydroxy-2-naphthoate + Phytyl diphosphate <-> CO2 + PPi + H+ + Demethylphylloquinone in the cytosol. 1-4-Dihydroxy-2-naphthoate + Phytyl diphosphate => CO2 + PPi + H+ + Demethylphylloquinone (EC 2.5.1.-), encoded by GapFill.
- S-Adenosyl-L-methionine + Demethylphylloquinone -> S-Adenosyl-homocysteine + H+ + Vitamin K1 in the cytosol. rxn04674 (EC 2.1.1.-), encoded by PSHA_RS14375.

Subsystem: Ubiquinone and other terpenoid-quinone biosynthesis